KBase model GCF_000007025.1: Terpenoid backbone biosynthesis
Organism: Rickettsia conorii str. Malish 7
10 reactions and 3 genes.
The model file names no subsystems; reactions are grouped by the subsystem or pathway that their identifiers have in BiGG, VMH, KEGG or MetaCyc, so a group may be only a fragment of its pathway.

1. Isopentenyl-diphosphate delta3-delta2-isomerase, EC 5.3.3.2
   Isopentenyldiphosphate ⇌ DMAPP  (cytosol)
   Genes: fni [RC_RS03760]
   KEGG R01123

2. Dimethylallyl-diphosphate:isopentenyl-diphosphate, EC 2.5.1.1
   Isopentenyldiphosphate + DMAPP → PPi + H+ + Geranyldiphosphate  (cytosol)
   Genes: RC_RS07450
   KEGG R01658

3. Geranyl-diphosphate:isopentenyl-diphosphate geranyltrans-transferase, EC 2.5.1.10
   Isopentenyldiphosphate + Geranyldiphosphate → PPi + H+ + Farnesyldiphosphate  (cytosol)
   Genes: RC_RS07450
   KEGG R02003

4. trans,trans-Farnesyl-diphosphate:isopentenyl-diphosphate farnesyltranstransferase, EC 2.5.1.29
   Isopentenyldiphosphate + Farnesyldiphosphate → PPi + H+ + Geranylgeranyl diphosphate  (cytosol)
   Genes: RC_RS07450
   KEGG R02061

5. Undecaprenyl diphosphate synthase, EC 2.5.1.31
   8 Isopentenyldiphosphate + Farnesyldiphosphate ⇌ 8 PPi + 8 H+ + Bactoprenyl diphosphate  (cytosol)
   Genes: uppS [RC_RS02990]

6. 1-hydroxy-2-methyl-2-(E)-butenyl 4-diphosphate reductase (dmpp), EC 1.17.1.2
   NADH + H+ + 1-Hydroxy-2-methyl-2-butenyl 4-diphosphate → H2O + NAD + DMAPP  (cytosol)
   KEGG R08210

7. 1-Deoxy-D-xylulose-5-phosphate isomeroreductase, EC 1.1.1.267
   NADPH + H+ + 1-deoxy-D-xylulose5-phosphate → NADP + 2-C-methyl-D-erythritol4-phosphate  (cytosol)
   KEGG R05688

8. CTP: 2-C-Methyl-D-erythritol 4-phosphate cytidylyltransferase, EC 2.7.7.60
   CTP + 2-C-methyl-D-erythritol4-phosphate → PPi + 4--cytidine5-diphospho-2-C-methyl-D-erythritol  (cytosol)
   KEGG R05633

9. ATP:4-(Cytidine 5'-diphospho)-2-C-methyl-D-erythritol 2-phosphotransferase, EC 2.7.1.148
   ATP + 4--cytidine5-diphospho-2-C-methyl-D-erythritol → ADP + H+ + 2-phospho-4--cytidine5-diphospho-2-C-methyl-D-erythritol  (cytosol)
   KEGG R05634

10. 2-Phospho-4-(cytidine 5'-diphospho)-2-C-methyl-D-erythritol CMP-lyase (cyclizing), EC 4.6.1.12
   2-phospho-4--cytidine5-diphospho-2-C-methyl-D-erythritol → CMP + 2-C-methyl-D-erythritol2-4-cyclodiphosphate  (cytosol)
   KEGG R05637